Cysteine Metabolism in Corynebacterium glutamicum
Subsystem of Corynebacterium glutamicum (jmcamza/biotech-strains-gems), a genome-scale metabolic model of Corynebacterium glutamicum. It holds 11 reactions and 10 genes.
The model file names no subsystems; reactions are grouped by the subsystem or pathway that their identifiers have in BiGG, VMH, KEGG or MetaCyc, so a group may be only a fragment of its pathway.

1. Alanyl aminopeptidase (cys-gly) (AMPTASECG), EC 3.4.13.18
   Cys-Gly + H2O → L-Cysteine + Glycine  (cytosol)
   Genes: WP_038585283.1 or WP_038587021.1

2. Cysteine synthase  Thiosulfate (AHSERL4), EC 2.5.1.47, 2.5.1.49, 4.2.99.8
   O-Acetyl-L-serine + Reduced thioredoxin + Thiosulfate ⇌ Acetate + L-Cysteine + H+ + Sulfite + Oxidized thioredoxin  (cytosol)
   Genes: WP_011015214.1

3. Cysteine desulfurase (CYSDSF)
   L-Cysteine → L-Alanine + Sulfur  (cytosol)
   Genes: WP_003854795.1

4. Sulfate adenyltransferase (SADT2), EC 2.7.7.4
   ATP + GTP + H2O + Sulfate → Adenosine 5'-phosphosulfate + GDP + Phosphate + Diphosphate  (cytosol)
   Genes: WP_038582670.1 or (WP_038586120.1 and WP_038586123.1)

5. Adenylyl-sulfate kinase (ADSK), EC 2.7.1.25
   Adenosine 5'-phosphosulfate + ATP → ADP + H+ + 3'-Phosphoadenylyl sulfate  (cytosol)
   Genes: WP_038586120.1 and WP_038586123.1

6. Phosphoadenylyl-sulfate reductase (thioredoxin) (PAPSR), EC 1.8.4.8
   3'-Phosphoadenylyl sulfate + Reduced thioredoxin → 2 H+ + Adenosine 3',5'-bisphosphate + Sulfite + Oxidized thioredoxin  (cytosol)
   Genes: WP_011015404.1

7. 3',5'-bisphosphate nucleotidase (BPNT), EC 3.1.3.7
   H2O + Adenosine 3',5'-bisphosphate → AMP + Phosphate  (cytosol)
   Genes: WP_003862394.1

8. Serine O-acetyltransferase (SERAT), EC 2.3.1.30
   Acetyl-CoA + L-Serine ⇌ O-Acetyl-L-serine + Coenzyme A  (cytosol)
   Genes: WP_003857062.1

9. Cysteine synthase (CYSS), EC 2.5.1.65
   O-Acetyl-L-serine + Hydrogen sulfide → Acetate + L-Cysteine + H+  (cytosol)
   Genes: WP_011015214.1

10. Cysteine synthase (CYSS_2), EC 2.5.1.47, 2.5.1.65
   O-Acetyl-L-serine + Hydrogen sulfide → Acetate + L-Cysteine  (cytosol)
   Genes: WP_011015214.1

11. O-acetyl-L-serine sulfhydrylase (SLCYSS), EC 2.5.1.47
   O-Acetyl-L-serine + Thiosulfate → Acetate + S-Sulfo-L-cysteine  (cytosol)
   Genes: WP_011015214.1

Genes: WP_038586120.1, WP_038586123.1, WP_011015214.1, WP_038585283.1, WP_038587021.1, WP_003862394.1, WP_003854795.1, WP_011015404.1, WP_038582670.1, WP_003857062.1